Lactobacillus kefiranofaciens subsp. kefiranofaciens DSM 5016 = JCM 6985 (Tjmoutinho/Lactobacillus): Thiamine metabolism
Organism: Lactobacillus kefiranofaciens subsp. kefiranofaciens DSM 5016 = JCM 6985
6 reactions and 5 genes.
The model file names no subsystems; reactions are grouped by the subsystem or pathway that their identifiers have in BiGG, VMH, KEGG or MetaCyc, so a group may be only a fragment of its pathway.

- ATP + Thiamin ⇌ AMP + TPP + H+ in the cytosol. ATP:thiamine diphosphotransferase (EC 2.7.6.2), encoded by 1423827_._3_._peg_._161.
- ATP + H+ + Thiamine phosphate ⇌ ADP + TPP in the cytosol. ATP:thiamin-phosphate phosphotransferase (EC 2.7.4.16), encoded by 1423827_._3_._peg_._38.
- H2O + Thiamin → H+ + Toxopyrimidine + 4-Methyl-5--2-hydroxyethyl-thiazole in the cytosol. Thiamin hydrolase (EC 3.5.99.2), encoded by 1423827_._3_._peg_._1731.
- ATP + Toxopyrimidine ⇌ ADP + H+ + 4-Amino-5-phosphomethyl-2-methylpyrimidine in the cytosol. ATP:4-amino-5-hydroxymethyl-2-methylpyrimidine 5-phosphotransferase (EC 2.7.1.49), encoded by 1423827_._3_._peg_._1022.
- ATP + H+ + 4-Amino-5-phosphomethyl-2-methylpyrimidine ⇌ ADP + 4-Amino-2-methyl-5-diphosphomethylpyrimidine in the cytosol. ATP:4-amino-2-methyl-5-phosphomethylpyrimidine phosphotransferase (EC 2.7.4.7), encoded by 1423827_._3_._peg_._1022.
- Pyruvate + H+ + Glyceraldehyde3-phosphate → CO2 + 1-deoxy-D-xylulose5-phosphate in the cytosol. 1-Deoxy-D-xylulose-5-phosphate pyruvate-lyase (carboxylating) (EC 2.2.1.7), encoded by 1423827_._3_._peg_._898.

Genes: 1423827_._3_._peg_._1022, 1423827_._3_._peg_._161, 1423827_._3_._peg_._1731, 1423827_._3_._peg_._898, 1423827_._3_._peg_._38